# De Novo Triacylglycerol Biosynthesis TG(18:1(11Z)/15:0/24:1(15Z)) (SMP0154717)

Organism: Bos taurus
Category: Metabolite Pathway / Metabolic
Propagated by homology from SMP0021685

## Summary
A triglyceride (TG, triacylglycerol, TAG, or triacylglyceride) is an ester derived from glycerol and three fatty acids. Triglycerides are the main constituents of body fat in humans and other animals, as well as vegetable fat. They are also present in the blood to enable the bidirectional transference of adipose fat and blood glucose from the liver, and are a major component of human skin oils. (Wikipedia) De novo biosynthesis of triglycerides is also known as the phosphatidic acid pathway, and it is mainly associated with the liver and adipose tissue. All membrane-localized enzymes are coloured dark green in the image. First, dihydroxyacetone phosphate (or glycerone phosphate) from glycolysis is used by the cytosolic enzyme glycerol-3-phosphate dehydrogenase [NAD(+)] to synthesize sn-glycerol 3-phosphate. Second, the mitochondrial outer membrane enzyme glycerol-3-phosphate acyltransferase esterifies an acyl-group to the sn-1 position of sn-glycerol 3-phosphate to form 1-acyl-sn-glycerol 3-phosphate (lysophosphatidic acid or LPA). The next three steps are localized to the endoplasmic reticulum membrane. The enzyme 1-acyl-sn-glycerol-3-phosphate acyltransferase converts LPA into phosphatidic acid (1,2-diacyl-sn-glycerol 3-phosphate) by esterifying an acyl-group to the sn-2 position of the glycerol backbone. Next, magnesium-dependent phosphatidate phosphatase catalyzes the conversion of phosphatidic acid into diacylglycerol. Last, the enzyme diacylglycerol O-acyltransferase synthesizes triacylglycerol from diacylglycerol and a fatty acyl-CoA.

## Reactions among these elements
1. Dihydroxyacetone phosphate + NADH => Glycerol 3-phosphate + NAD; catalysed by Glycerol-3-phosphate dehydrogenase [NAD(+)], cytoplasmic (GPD1)
2. cis-Vaccenoyl-CoA + Glycerol 3-phosphate => Coenzyme A + LysoPA(18:1(11Z)/0:0); catalysed by Glycerol-3-phosphate acyltransferase (GNPAT), glycerol-3-phosphate acyltransferase
3. LysoPA(18:1(11Z)/0:0) + Pentadecanoyl-CoA => Coenzyme A + PA(18:1(11Z)/15:0); catalysed by 1-Acyl-sn-glycerol-3-phosphate acyltransferase
4. PA(18:1(11Z)/15:0) + Water => DG(18:1(11Z)/15:0/0:0) + Phosphate; catalysed by Phosphatidate phosphatase
5. DG(18:1(11Z)/15:0/0:0) + Nervonoyl-CoA => TG(18:1(11Z)/15:0/24:1(15Z)) + Coenzyme A; catalysed by Diacylglycerol O-acyltransferase

## Proteins
Glycerol-3-phosphate dehydrogenase [NAD(+)], cytoplasmic (GPD1, Q5EA88)

## Metabolites
cis-Vaccenoyl-CoA; Coenzyme A; DG(18:1(11Z)/15:0/0:0); Dihydroxyacetone phosphate; Glycerol 3-phosphate; Hydrogen Ion; LysoPA(18:1(11Z)/0:0); NAD; NADH; Nervonoyl-CoA; PA(18:1(11Z)/15:0); Pentadecanoyl-CoA; Phosphate; TG(18:1(11Z)/15:0/24:1(15Z)); Water

## References
PMID 16305752, PMID 16276094, PMID 11860120, PMID 19393038, PMID 11827942, PMID 12077321